One subsystem of BY (cumbof/muODE), a genome-scale metabolic model of an organism or community that the file does not name: 22 reactions and 1 gene.

reaction | equation | compartment | EC | gene rule | PMID
ATP:cytidine 5'-phosphotransferase | ATP + Cytidine → H+ + ADP + CMP | cytosol | 2.7.1.48, 2.7.1.213 | CM170637_1_4557 | -
UTP:cytidine 5'-phosphotransferase | UTP + Cytidine → H+ + UDP + CMP | cytosol | 2.7.1.48, 2.7.1.213 | CM170637_1_4557 | -
GTP:cytidine 5'-phosphotransferase | GTP + Cytidine → H+ + GDP + CMP | cytosol | 2.7.1.48, 2.7.1.213 | CM170637_1_4557 | -
ITP:cytidine 5'-phosphotransferase | Cytidine + ITP → H+ + CMP + IDP | cytosol | 2.7.1.48, 2.7.1.213 | CM170637_1_4557 | -
dATP:cytidine 5'-phosphotransferase | Cytidine + dATP → H+ + CMP + dADP | cytosol | 2.7.1.48, 2.7.1.213 | CM170637_1_4557 | -
Cytidine aminohydrolase | H2O + H+ + Cytidine → NH3 + Uridine | cytosol | 3.5.4.5 | - | -
ATP:uridine 5'-phosphotransferase | ATP + Uridine → H+ + ADP + UMP | cytosol | 2.7.1.48, 2.7.1.213 | CM170637_1_4557 | -
UTP:uridine 5'-phosphotransferase | UTP + Uridine → H+ + UDP + UMP | cytosol | 2.7.1.48, 2.7.1.213 | CM170637_1_4557 | -
GTP:uridine 5'-phosphotransferase | GTP + Uridine → H+ + UMP + GDP | cytosol | 2.7.1.48, 2.7.1.213 | CM170637_1_4557 | -
ITP:uridine 5'-phosphotransferase | ITP + Uridine → H+ + UMP + IDP | cytosol | 2.7.1.48, 2.7.1.213 | CM170637_1_4557 | -
dATP:uridine 5'-phosphotransferase | Uridine + dATP → H+ + UMP + dADP | cytosol | 2.7.1.48, 2.7.1.213 | CM170637_1_4557 | -
dGTP:uridine 5'-phosphotransferase | Uridine + dGTP → H+ + UMP + dGDP | cytosol | 2.7.1.48, 2.7.1.213 | CM170637_1_4557 | -
dTTP:uridine 5'-phosphotransferase | Uridine + TTP → H+ + UMP + dTDP | cytosol | 2.7.1.48, 2.7.1.213 | CM170637_1_4557 | -
dCTP:uridine 5'-phosphotransferase | Uridine + dCTP → H+ + UMP + dCDP | cytosol | 2.7.1.48, 2.7.1.213 | CM170637_1_4557 | -
dUTP:uridine 5'-phosphotransferase | Uridine + dUTP → H+ + UMP + dUDP | cytosol | 2.7.1.48, 2.7.1.213 | CM170637_1_4557 | -
dGTP:cytidine 5'-phosphotransferase | Cytidine + dGTP → H+ + CMP + dGDP | cytosol | 2.7.1.48, 2.7.1.213 | CM170637_1_4557 | -
dTTP:cytidine 5'-phosphotransferase | Cytidine + TTP → H+ + CMP + dTDP | cytosol | 2.7.1.48, 2.7.1.213 | CM170637_1_4557 | -
dCTP:cytidine 5'-phosphotransferase | Cytidine + dCTP → H+ + CMP + dCDP | cytosol | 2.7.1.48, 2.7.1.213 | CM170637_1_4557 | -
dUTP:cytidine 5'-phosphotransferase | Cytidine + dUTP → H+ + CMP + dUDP | cytosol | 2.7.1.48, 2.7.1.213 | CM170637_1_4557 | -
Deoxycytidine aminohydrolase | H2O + H+ + Deoxycytidine → NH3 + Deoxyuridine | cytosol | 3.5.4.5 | - | -
5'-deoxy-5-fluorocytidine aminohydrolase | H2O + H+ + 5'-Deoxy-5-fluorocytidine → NH3 + Doxifluridine | cytosol | 3.5.4.5 | - | -
ATP:5-fluorouridine 5'-phosphotransferase | ATP + 5-Fluorouridine → ADP + 5-Fluorouridine monophosphate | cytosol | 2.7.1.48, 2.7.1.213 | CM170637_1_4557 | -

Subsystem: pyrimidine ribonucleosides salvage I